One subsystem of Oliveira2022 - GSM Model of the Xylella fastidiosa’s_iMS508 (dfasasfa/Xyllela-ecModel-from-GECKO), a genome-scale metabolic model of an organism or community that the file does not name: 64 reactions and 6 genes.

1. 4-Methyl-2-oxopentanoate+CO2<=>(2S)-2-Isopropyl-3-oxosuccinate
   CO2 + 4-Methyl-2-oxopentanoate <=> (2S)-2-Isopropyl-3-oxosuccinate  (cytoplasm)
   KEGG R01652

2. Trypanothione+Tryparedoxindisulfide<=>Trypanothionedisulfide+Tryparedoxin
   Trypanothione + Tryparedoxin disulfide <=> Trypanothione disulfide + Tryparedoxin  (cytoplasm)
   KEGG R08361

3. Trypanothione+Dehydroascorbate<=>Trypanothionedisulfide+Ascorbate
   Trypanothione + Dehydroascorbate <=> Trypanothione disulfide + Ascorbate  (cytoplasm)
   KEGG R08358

4. 2Monodehydroascorbate<=>Dehydroascorbate+Ascorbate, EC 1.11.1.11
   2 Monodehydroascorbate <=> Ascorbate + Dehydroascorbate  (cytoplasm)
   KEGG R03186

5. Ascorbate+2Ferricytochromec<=>Dehydroascorbate+2Ferrocytochromec+2H+, EC 1.3.2.3
   Ascorbate + 2 Ferricytochrome c <=> 2 Ferrocytochrome c + Dehydroascorbate + 2 H+  (cytoplasm)
   KEGG R07679

6. Nitroxyl+2Ferrocytochromec+Oxygen+2H+<=>Nitrite+2Ferricytochromec+H2O
   Nitroxyl + Oxygen + 2 Ferrocytochrome c + 2 H+ <=> 2 Ferricytochrome c + H2O + Nitrite  (cytoplasm)
   KEGG R10914

7. Ascorbate=>L-xylo-Hexulonolactone, EC 1.1.3.8
   Ascorbate => L-xylo-Hexulonolactone  (cytoplasm)
   KEGG R00647

8. 5-Hydroxyisourate+H2O=>(R)(-)-Allantoin+CO2
   5-Hydroxyisourate + H2O => CO2 + (R)(-)-Allantoin  (cytoplasm)
   KEGG R06063

9. (5aS)-5,5a-Dihydrophenazine-1,6-dicarboxylate<=>5,10-Dihydrophenazine-1,6-dicarboxylate
   (5aS)-5,5a-Dihydrophenazine-1,6-dicarboxylate <=> 5,10-Dihydrophenazine-1,6-dicarboxylate  (cytoplasm)
   KEGG R11574

10. 5,10-Dihydrophenazine-1,6-dicarboxylate+Oxygen<=>Phenazine-1,6-dicarboxylicacid+Hydrogenperoxide
   Oxygen + 5,10-Dihydrophenazine-1,6-dicarboxylate <=> Hydrogen peroxide + Phenazine-1,6-dicarboxylic acid  (cytoplasm)
   KEGG R11575

11. 2-Amino-3-oxo-4-phosphonooxybutyrate=>3-Amino-2-oxopropylphosphate+CO2, EC 1.1.1.262
   2-Amino-3-oxo-4-phosphonooxybutyrate => CO2 + 3-Amino-2-oxopropyl phosphate  (cytoplasm)
   Genes: B9J09_RS10300
   KEGG R07406

12. Strictosidineaglycone<=>Dialdehyde
   Strictosidine aglycone <=> Dialdehyde  (cytoplasm)
   KEGG R05844

13. Dialdehyde+H+<=>4,21-Dehydrocorynantheinealdehyde+H2O
   Dialdehyde + H+ <=> 4,21-Dehydrocorynantheine aldehyde + H2O  (cytoplasm)
   KEGG R05845

14. 4,21-Dehydrocorynantheinealdehyde<=>4,21-Dehydrogeissoschizine
   4,21-Dehydrocorynantheine aldehyde <=> 4,21-Dehydrogeissoschizine  (cytoplasm)
   KEGG R05824

15. 4,21-Dehydrogeissoschizine<=>Cathenamine+H+
   4,21-Dehydrogeissoschizine <=> Cathenamine + H+  (cytoplasm)
   KEGG R05846

16. Iminoglycine+H2O<=>Glyoxylate+Ammonia, EC 1.4.3.19
   Iminoglycine + H2O <=> Glyoxylate + Ammonia  (cytoplasm)
   KEGG R10245

17. Aldoifosfamide<=>Isophosphoramidemustard+Acrolein
   Aldoifosfamide <=> Isophosphoramide mustard + Acrolein  (cytoplasm)
   KEGG R08289

18. Aldophosphamide<=>Phosphoramidemustard+Acrolein
   Aldophosphamide <=> Phosphoramide mustard + Acrolein  (cytoplasm)
   KEGG R08279

19. Dehydroalanine+H2O=>Pyruvate+Ammonia
   Dehydroalanine + H2O => Ammonia + Pyruvate  (cytoplasm)
   KEGG R08698

20. 2,4,5-Trichloro-2,5-cyclohexadiene-1-ol<=>2,5-Dichlorophenol+Hydrochloricacid
   2,4,5-Trichloro-2,5-cyclohexadiene-1-ol <=> 2,5-Dichlorophenol + Hydrochloric acid  (cytoplasm)
   KEGG R05484

21. 1,2,4-Trichlorobenzene+Hydrochloricacid<=>1,3,4,6-Tetrachloro-1,4-cyclohexadiene
   1,2,4-Trichlorobenzene + Hydrochloric acid <=> 1,3,4,6-Tetrachloro-1,4-cyclohexadiene  (cytoplasm)
   KEGG R05483

22. Hydroxymethylbilane<=>UroporphyrinogenI+H2O
   Hydroxymethylbilane <=> Uroporphyrinogen I + H2O  (cytoplasm)
   KEGG R03166

23. 4,5-seco-Dopa<=>Betalamicacid+H2O
   4,5-seco-Dopa <=> Betalamic acid + H2O  (cytoplasm)
   KEGG R08837

24. 2-Descarboxy-cyclo-dopa+Betalamicacid+H+<=>2-Descarboxy-betanidin+H2O
   Betalamic acid + 2-Descarboxy-cyclo-dopa + H+ <=> 2-Descarboxy-betanidin + H2O  (cytoplasm)
   KEGG R08834

25. cyclo-Dopa-glucuronylglucoside+Betalamicacid<=>Amaranthin+H2O
   Betalamic acid + cyclo-Dopa-glucuronylglucoside <=> Amaranthin + H2O  (cytoplasm)
   KEGG R08818

26. 2-Carboxy-2,3-dihydro-5,6-dihydroxyindole+Betalamicacid<=>Betanidin+H2O
   Betalamic acid + 2-Carboxy-2,3-dihydro-5,6-dihydroxyindole <=> Betanidin + H2O  (cytoplasm)
   KEGG R08821

27. Dopaxanthinquinone<=>Betanidin
   Dopaxanthin quinone <=> Betanidin  (cytoplasm)
   KEGG R08829

28. 3,4-Dihydroxy-L-phenylalanine+Betalamicacid<=>Dopaxanthin+H2O
   Betalamic acid + 3,4-Dihydroxy-L-phenylalanine <=> Dopaxanthin + H2O  (cytoplasm)
   KEGG R08827

29. Dopamine+Betalamicacid<=>Miraxanthin-V+H2O
   Betalamic acid + Dopamine <=> Miraxanthin-V + H2O  (cytoplasm)
   KEGG R08835

30. L-Tyrosine+Betalamicacid<=>PortulacaxanthinII+H2O
   Betalamic acid + L-Tyrosine <=> Portulacaxanthin II + H2O  (cytoplasm)
   KEGG R08825

31. cyclo-Dopa5-O-glucoside+Betalamicacid<=>Betanin+H2O
   Betalamic acid + cyclo-Dopa 5-O-glucoside <=> H2O + Betanin  (cytoplasm)
   KEGG R08820

32. 3-Methoxytyramine+Betalamicacid<=>3-Methoxytyramine-betaxanthin+H2O
   Betalamic acid + 3-Methoxytyramine <=> 3-Methoxytyramine-betaxanthin + H2O  (cytoplasm)
   KEGG R08831

33. Ammonia+HCO3-+H+<=>Carbamate+H2O
   Ammonia + HCO3- + H+ <=> Carbamate + H2O  (cytoplasm)
   KEGG R12185

34. Carbamate<=>Ammonia+CO2, EC 4.2.1.104, 3.5.1.110
   Carbamate <=> Ammonia + CO2  (cytoplasm)
   KEGG R07316

35. S-Sulfinatoglutathione+H2O<=>Glutathione+Sulfite, EC 1.13.11.18
   S-Sulfinatoglutathione + H2O <=> Sulfite + Glutathione  (cytoplasm)
   KEGG R11947

36. 1-aci-Nitro-2-phenylethane+Glutathione<=>S-[(Z)-N-Hydroxy(phenyl)acetimidoyl]-L-glutathione+H2O, EC 1.14.14.45
   1-aci-Nitro-2-phenylethane + Glutathione <=> S-[(Z)-N-Hydroxy(phenyl)acetimidoyl]-L-glutathione + H2O  (cytoplasm)
   KEGG R11739

37. Indole-3-acetaldoximeN-oxide+Glutathione<=>S-[(E)-N-Hydroxy(indol-3-yl)acetimidoyl]-L-glutathione+H2O, EC 1.14.14.45
   Indole-3-acetaldoxime N-oxide + Glutathione <=> S-[(E)-N-Hydroxy(indol-3-yl)acetimidoyl]-L-glutathione + H2O  (cytoplasm)
   KEGG R11736

38. Selenite+4Glutathione+2H+<=>Selenodiglutathione+Glutathionedisulfide+3H2O
   Selenite + 2 H+ + 4 Glutathione <=> Selenodiglutathione + Glutathione disulfide + 3 H2O  (cytoplasm)
   KEGG R09367

39. Selenodiglutathione+Glutathione<=>Glutathioselenol+Glutathionedisulfide
   Selenodiglutathione + Glutathione <=> Glutathioselenol + Glutathione disulfide  (cytoplasm)
   KEGG R09368

40. Glutathione+Formaldehyde<=>S-(Hydroxymethyl)glutathione, EC 4.4.1.22
   Formaldehyde + Glutathione <=> S-(Hydroxymethyl)glutathione  (cytoplasm)
   KEGG R06982

41. Dehydroalanine<=>2-Iminopropanoate, EC 4.3.1.17
   Dehydroalanine <=> 2-Iminopropanoate  (cytoplasm)
   Genes: B9J09_RS06075
   KEGG R11100

42. 2-Iminopropanoate+H2O=>Pyruvate+Ammonia, EC 3.5.99.10, 4.3.1.17
   H2O + 2-Iminopropanoate => Ammonia + Pyruvate  (cytoplasm)
   Genes: B9J09_RS06075 or B9J09_RS01565
   KEGG R11099

43. 7,8-Dihydroneopterin3'-triphosphate+H2O<=>2,5-Diamino-6-(5'-triphosphoryl-3',4'-trihydroxy-2'-oxopentyl)-amino-4-oxopyrimidine, EC 3.5.4.16
   H2O + 7,8-Dihydroneopterin 3\'-triphosphate <=> 2,5-Diamino-6-(5\'-triphosphoryl-3\',4\'-trihydroxy-2\'-oxopentyl)-amino-4-oxopyrimidine  (cytoplasm)
   Genes: B9J09_RS04405 or folE
   KEGG R04639

44. Aminoacetone+CO2=>L-2-Amino-3-oxobutanoicacid, EC 1.1.1.381
   Aminoacetone + CO2 => L-2-Amino-3-oxobutanoic acid  (cytoplasm)
   Genes: B9J09_RS00620
   KEGG R03758

45. (10aS)-10,10a-Dihydrophenazine-1-carboxylate<=>5,10-Dihydrophenazine-1-carboxylate
   (10aS)-10,10a-Dihydrophenazine-1-carboxylate <=> 5,10-Dihydrophenazine-1-carboxylate  (cytoplasm)
   KEGG R11576

46. 5,10-Dihydrophenazine-1-carboxylate+Oxygen<=>Phenazine-1-carboxylate+Hydrogenperoxide
   Oxygen + 5,10-Dihydrophenazine-1-carboxylate <=> Hydrogen peroxide + Phenazine-1-carboxylate  (cytoplasm)
   KEGG R11577

47. (1R,6R)-1,4,5,5a,6,9-Hexahydrophenazine-1,6-dicarboxylate+Oxygen<=>(1R,10aS)-1,4,10,10a-Tetrahydrophenazine-1-carboxylate+Hydrogenperoxide+CO2
   Oxygen + (1R,6R)-1,4,5,5a,6,9-Hexahydrophenazine-1,6-dicarboxylate <=> CO2 + Hydrogen peroxide + (1R,10aS)-1,4,10,10a-Tetrahydrophenazine-1-carboxylate  (cytoplasm)
   KEGG R11570

48. (1R,10aS)-1,4,10,10a-Tetrahydrophenazine-1-carboxylate<=>(1R)-1,4,5,10-Tetrahydrophenazine-1-carboxylate
   (1R,10aS)-1,4,10,10a-Tetrahydrophenazine-1-carboxylate <=> (1R)-1,4,5,10-Tetrahydrophenazine-1-carboxylate  (cytoplasm)
   KEGG R11571

49. (1R)-1,4,5,10-Tetrahydrophenazine-1-carboxylate+Oxygen<=>5,10-Dihydrophenazine+Hydrogenperoxide+CO2
   (1R)-1,4,5,10-Tetrahydrophenazine-1-carboxylate + Oxygen <=> CO2 + 5,10-Dihydrophenazine + Hydrogen peroxide  (cytoplasm)
   KEGG R11572

50. 5,10-Dihydrophenazine+Oxygen<=>Phenazine+Hydrogenperoxide
   Oxygen + 5,10-Dihydrophenazine <=> Hydrogen peroxide + Phenazine  (cytoplasm)
   KEGG R11573

51. (4R)-7-Hydroxy-4-isopropenyl-7-methyl-2-oxo-oxepanone<=>(3R)-3-Isopropenyl-6-oxoheptanoate, EC 1.14.13.105
   (4R)-7-Hydroxy-4-isopropenyl-7-methyl-2-oxo-oxepanone <=> (3R)-3-Isopropenyl-6-oxoheptanoate  (cytoplasm)
   KEGG R09392

52. L-Dopachrome=>5,6-Dihydroxyindole+CO2
   L-Dopachrome => CO2 + 5,6-Dihydroxyindole  (cytoplasm)
   KEGG R03674

53. 6-Hydroxyhexan-6-olide<=>Adipatesemialdehyde
   6-Hydroxyhexan-6-olide <=> Adipate semialdehyde  (cytoplasm)
   KEGG R05098

54. 4-Carboxy-2-hydroxy-6-methoxy-6-oxohexa-2,4-dienoate<=>2-Pyrone-4,6-dicarboxylate+Methanol
   4-Carboxy-2-hydroxy-6-methoxy-6-oxohexa-2,4-dienoate <=> 2-Pyrone-4,6-dicarboxylate + Methanol  (cytoplasm)
   KEGG R09274

55. 5-Hydroxyisourate+H2O=>(S)-Allantoin+CO2
   5-Hydroxyisourate + H2O => CO2 + (S)-Allantoin  (cytoplasm)
   KEGG R06064

56. 2-Aminobut-2-enoate+H2O<=>2-Oxobutanoate+Ammonia
   2-Aminobut-2-enoate + H2O <=> 2-Oxobutanoate + Ammonia  (cytoplasm)
   KEGG R08637

57. 2-Iminobutanoate+H2O<=>2-Oxobutanoate+Ammonia, EC 3.5.99.10, 4.3.1.19
   2-Iminobutanoate + H2O <=> 2-Oxobutanoate + Ammonia  (cytoplasm)
   Genes: B9J09_RS01565 or B9J09_RS06075
   KEGG R11098

58. 2,5-Diaminopyrimidinenucleosidetriphosphate=>2,5-Diamino-6-(5'-triphosphoryl-3',4'-trihydroxy-2'-oxopentyl)-amino-4-oxopyrimidine, EC 3.5.4.16
   2,5-Diaminopyrimidine nucleoside triphosphate => 2,5-Diamino-6-(5\'-triphosphoryl-3\',4\'-trihydroxy-2\'-oxopentyl)-amino-4-oxopyrimidine  (cytoplasm)
   Genes: B9J09_RS04405 or folE
   KEGG R05048

59. Dopaminequinone<=>2-Descarboxy-cyclo-dopa
   Dopamine quinone <=> 2-Descarboxy-cyclo-dopa  (cytoplasm)
   KEGG R08833

60. L-Dopachrome+3,4-Dihydroxy-L-phenylalanine<=>2-Carboxy-2,3-dihydro-5,6-dihydroxyindole+Dopaquinone
   3,4-Dihydroxy-L-phenylalanine + L-Dopachrome <=> Dopaquinone + 2-Carboxy-2,3-dihydro-5,6-dihydroxyindole  (cytoplasm)
   KEGG R03672

61. Dopaquinone<=>2-Carboxy-2,3-dihydro-5,6-dihydroxyindole
   Dopaquinone <=> 2-Carboxy-2,3-dihydro-5,6-dihydroxyindole  (cytoplasm)
   KEGG R02962

62. (9Z,15Z)-(13S)-12,13-Epoxyoctadeca-9,11,15-trienoicacid+H2O<=>9-Hydroxy-12-oxo-10(E),15(Z)-octadecadienoicacid
   H2O + (9Z,15Z)-(13S)-12,13-Epoxyoctadeca-9,11,15-trienoic acid <=> 9-Hydroxy-12-oxo-10(E),15(Z)-octadecadienoic acid  (cytoplasm)
   KEGG R12140

63. (4S)-7-Hydroxy-4-isopropenyl-7-methyl-2-oxo-oxepanone<=>(3S)-3-Isopropenyl-6-oxoheptanoate, EC 1.14.13.105
   (4S)-7-Hydroxy-4-isopropenyl-7-methyl-2-oxo-oxepanone <=> (3S)-3-Isopropenyl-6-oxoheptanoate  (cytoplasm)
   KEGG R09391

64. 2-Aminobut-2-enoate<=>2-Iminobutanoate, EC 4.3.1.19
   2-Aminobut-2-enoate <=> 2-Iminobutanoate  (cytoplasm)
   Genes: B9J09_RS06075
   KEGG R11101

Genes: B9J09_RS10300, B9J09_RS06075, B9J09_RS01565, B9J09_RS04405, folE, B9J09_RS00620

Subsystem: Spontaneous